De Novo Triacylglycerol Biosynthesis TG(14:0/20:4(8Z,11Z,14Z,17Z)/16:0) (SMP0151340)

Organism: Bos taurus
Category: Metabolite Pathway / Metabolic
Propagated by homology from SMP0016817

Description
A triglyceride (TG, triacylglycerol, TAG, or triacylglyceride) is an ester derived from glycerol and three fatty acids. Triglycerides are the main constituents of body fat in humans and other animals, as well as vegetable fat. They are also present in the blood to enable the bidirectional transference of adipose fat and blood glucose from the liver, and are a major component of human skin oils. (Wikipedia) De novo biosynthesis of triglycerides is also known as the phosphatidic acid pathway, and it is mainly associated with the liver and adipose tissue. All membrane-localized enzymes are coloured dark green in the image. First, dihydroxyacetone phosphate (or glycerone phosphate) from glycolysis is used by the cytosolic enzyme glycerol-3-phosphate dehydrogenase [NAD(+)] to synthesize sn-glycerol 3-phosphate. Second, the mitochondrial outer membrane enzyme glycerol-3-phosphate acyltransferase esterifies an acyl-group to the sn-1 position of sn-glycerol 3-phosphate to form 1-acyl-sn-glycerol 3-phosphate (lysophosphatidic acid or LPA). The next three steps are localized to the endoplasmic reticulum membrane. The enzyme 1-acyl-sn-glycerol-3-phosphate acyltransferase converts LPA into phosphatidic acid (1,2-diacyl-sn-glycerol 3-phosphate) by esterifying an acyl-group to the sn-2 position of the glycerol backbone. Next, magnesium-dependent phosphatidate phosphatase catalyzes the conversion of phosphatidic acid into diacylglycerol. Last, the enzyme diacylglycerol O-acyltransferase synthesizes triacylglycerol from diacylglycerol and a fatty acyl-CoA.

Reactions among these elements
1. Dihydroxyacetone phosphate + NADH => Glycerol 3-phosphate + NAD; enzyme: Glycerol-3-phosphate dehydrogenase [NAD(+)], cytoplasmic (GPD1)
2. Tetradecanoyl-CoA  + Glycerol 3-phosphate => Coenzyme A + LysoPA(14:0/0:0); enzyme: Glycerol-3-phosphate acyltransferase (GNPAT), glycerol-3-phosphate acyltransferase
3. LysoPA(14:0/0:0) + Eicosatetraenoyl-CoA => Coenzyme A + PA(14:0/20:4(8Z,11Z,14Z,17Z)); enzyme: 1-Acyl-sn-glycerol-3-phosphate acyltransferase (AGPAT1)
4. PA(14:0/20:4(8Z,11Z,14Z,17Z)) + Water => DG(14:0/20:4(8Z,11Z,14Z,17Z)/0:0) + Phosphate; enzyme: Phosphatidate phosphatase

Proteins
Glycerol-3-phosphate dehydrogenase [NAD(+)], cytoplasmic (GPD1, Q5EA88)

Metabolites
Coenzyme A; DG(14:0/20:4(8Z,11Z,14Z,17Z)/0:0); Dihydroxyacetone phosphate; Eicosatetraenoyl-CoA; Glycerol 3-phosphate; Hydrogen Ion; LysoPA(14:0/0:0); NAD; NADH; PA(14:0/20:4(8Z,11Z,14Z,17Z)); Phosphate; Tetradecanoyl-CoA ; TG(14:0/20:4(8Z,11Z,14Z,17Z)/16:0); Water

References
PMID 16305752, PMID 16276094, PMID 11860120, PMID 19393038, PMID 11827942, PMID 12077321